SRR9220502.asm1 (Gibbons-Lab/2021_microbiome_course_data): Glutathione metabolism
Organism: an organism or community that the file does not name
3 reactions and 4 genes.
The model file names no subsystems; reactions are grouped by the subsystem or pathway that their identifiers have in BiGG, VMH, KEGG or MetaCyc, so a group may be only a fragment of its pathway.

- 2 Reduced glutathione + Hydrogen peroxide => Oxidized glutathione + 2 H2O in the extracellular space. Glutathione peroxidase (EC 1.11.1.9), encoded by k141_30_259. Rhea 16833, 16834; KEGG R00274; MetaNetX MNXR100446.
- 2 Reduced glutathione + Hydrogen peroxide => Oxidized glutathione + 2 H2O in the cytosol. Glutathione peridoxase (EC 1.11.1.9), encoded by k141_118_124 or k141_30_259 or k141_30_315. Rhea 16833, 16834; KEGG R00274; MetaNetX MNXR100446.
- Reduced glutathione + H2O => Cys Gly + L-Glutamate in the cytosol. Glutathione hydralase (periplasmic) (EC 3.4.19.13), encoded by k141_25_89. Rhea 28807, 28808; KEGG R00494; MetaNetX MNXR100136.